One subsystem of NL_bin_10_pep (JianfengLiu1/Biohydrogen_GEMs_iMeta), a genome-scale metabolic model of an organism or community that the file does not name: 3 reactions.
The model file names no subsystems; reactions are grouped by the subsystem or pathway that their identifiers have in BiGG, VMH, KEGG or MetaCyc, so a group may be only a fragment of its pathway.

reaction | equation | compartment | EC | gene rule | PMID
FAO10 | ATP + 9 CoA + 7 FAD + 8 H2O + 8 NAD+ + Octadecenoate (n-C18:1) => 9 Acetyl-CoA + AMP + 7 FADH2 + 8 H+ + 8 NADH + Diphosphate | cytosol | - | - | -
Fatty acid oxidation (n-C16:0) | ATP + 8 CoA + 7 FAD + 7 H2O + Hexadecanoate (n-C16:0) + 7 NAD+ => 8 Acetyl-CoA + AMP + 7 FADH2 + 7 H+ + 7 NADH + Diphosphate | cytosol | - | - | -
Fatty acid oxidation (octadecanoate) | ATP + 9 CoA + 8 FAD + 8 H2O + 8 NAD+ + Octadecanoate (n-C18:0) => 9 Acetyl-CoA + AMP + 8 FADH2 + 8 H+ + 8 NADH + Diphosphate | cytosol | - | - | -

Subsystem: Fatty Acid Metabolism